Inorganic Ion Transport and Metabolism in an organism or community that the file does not name
Subsystem of bin54.mdl (vicru93/Community-scale-metabolic-modelling-in-AD), a genome-scale metabolic model of an organism or community that the file does not name. It holds 8 reactions and 6 genes.
The model file names no subsystems; reactions are grouped by the subsystem or pathway that their identifiers have in BiGG, VMH, KEGG or MetaCyc, so a group may be only a fragment of its pathway.

reaction | equation | compartment | EC | gene rule | PMID
magnesium transport in/out via permease (no H+) | Mg [cytosol] ⇌ Mg [extracellular space] | several | 1.A.35.-.- | bin54.fa_assembly.RAST.CDS.1799_mRNA and bin54.fa_assembly.RAST.CDS.1799 and bin54.fa_assembly.RAST.CDS.19 and bin54.fa_assembly.RAST.CDS.19_mRNA | -
iron (II) transport via diffusion (extracellular to periplasm) | Fe2+ [cytosol] ⇌ Fe2+ [extracellular space] | several | - | bin54.fa_assembly.RAST.CDS.483 | -
cobalt (Co+2) transport via diffusion (extracellular to periplasm) | Co2+ [cytosol] ⇌ Co2+ [extracellular space] | several | - | bin54.fa_assembly.RAST.CDS.1799_mRNA and bin54.fa_assembly.RAST.CDS.1799 and bin54.fa_assembly.RAST.CDS.19 and bin54.fa_assembly.RAST.CDS.19_mRNA | -
Mercury (Hg+2) ABC transporter (periplasm) | H2O [cytosol] + ATP [cytosol] + Hg2+ [cytosol] → ADP [cytosol] + Phosphate [cytosol] + H+ [cytosol] + Hg2+ [extracellular space] | several | - | bin54.fa_assembly.RAST.CDS.281 | -
ATP phosphohydrolase (ferric-ion-transporting) | H2O [cytosol] + ATP [cytosol] + fe3 [extracellular space] → ADP [cytosol] + Phosphate [cytosol] + H+ [cytosol] + fe3 [cytosol] | several | 3.6.3.30 | - | -
enterobactin Fe(III) binding (spontaneous) | Enterobactin + fe3 ⇌ Fe-enterochlin | extracellular space | - | - | -
nitric oxide transport via diffusion (extracellular to periplasm) | NO [cytosol] ⇌ NO [extracellular space] | several | - | - | -
nitrious oxide transport via diffusion (extracellular to periplasm) | Nitrous oxide [cytosol] ⇌ Nitrous oxide [extracellular space] | several | - | - | -